AGORA2 Streptococcus pneumoniae GA47901: CoA synthesis
Organism: Streptococcus pneumoniae GA47901
9 reactions and 8 genes.

1. acyl-carrier protein synthase, EC 2.7.8.7
   apoprotein + Coenzyme A => acyl carrier protein + proton + adenosine 3,5-bismonophosphate(4-)  (cytosol)
   Genes: SPAR120_RS11050

2. 2 dehydropantoate 2 reductase, EC 1.1.1.169
   2-Dehydropantoate + proton + Nicotinamide adenine dinucleotide phosphate - reduced <=> Nicotinamide adenine dinucleotide phosphate + (R)-Pantoate  (cytosol)
   Genes: SPAR120_RS05425

3. Pantothenate Kinase, EC 2.7.1.33
   ATP + (R)-Pantothenate => D-4-Phosphopantothenate + ADP + proton  (cytosol)
   Genes: 760861.3.831_7.peg

4. Phosphopantothenate-Cysteine Ligase, EC 6.3.2.-, 6.3.2.5
   D-4-Phosphopantothenate + ATP + L-cysteine => N-((R)-4-Phosphopantothenoyl)-L-cysteine + AMP + proton + Diphosphate  (cytosol)
   Genes: SPAR120_RS08975

5. Phosphopantothenoylcysteine Decarboxylase, EC 4.1.1.36
   N-((R)-4-Phosphopantothenoyl)-L-cysteine + proton => Carbon dioxide + Pantetheine 4-phosphate  (cytosol)
   Genes: 760861.3.1222.peg

6. Phosphopantetheine Adenylyltransferase (Ec 2.7.7.3)
   ATP + proton + Pantetheine 4-phosphate => Dephospho-CoA + Diphosphate  (cytosol)
   Genes: 760861.3.1922_15.peg

7. Dephospho Coenzyme A Kinase, EC 2.7.1.24
   ATP + Dephospho-CoA => ADP + Coenzyme A + proton  (cytosol)
   Genes: 760861.3.966_12.peg

8. ATP:Pantothenate 4-Phosphotransferase, EC 2.7.1.33
   ATP + pantetheine <=> ADP + proton + Pantetheine 4-phosphate  (cytosol)
   Genes: 760861.3.831_7.peg

9. (R)-4-Phosphopantothenate:L-Cysteine Ligase Ec:6.3.2.5
   D-4-Phosphopantothenate + CTP + L-cysteine => N-((R)-4-Phosphopantothenoyl)-L-cysteine + CMP + proton + Diphosphate  (cytosol)
   Genes: 760861.3.1221.peg

Genes: SPAR120_RS11050, 760861.3.966_12.peg, SPAR120_RS05425, 760861.3.831_7.peg, 760861.3.1222.peg, SPAR120_RS08975, 760861.3.1922_15.peg, 760861.3.1221.peg